Oxidative Phosphorylation in Homo sapiens (part 3 of 3)
Subsystem of Recon3D_consistent (saracardoso/Metabolic_Models), a genome-scale metabolic model of Homo sapiens. It holds 9 reactions and 100 genes.
The model file names no subsystems; reactions are grouped by the subsystem or pathway that their identifiers have in BiGG, VMH, KEGG or MetaCyc, so a group may be only a fragment of its pathway.

- 2 Ferricytochrome c [mitochondria] + 2 H+ [mitochondria] + Ubiquinol-10 [mitochondria] => 2 Ferrocytochrome C [mitochondria] + 4 H+ [inner mitochondrial compartment] + Ubiquinone-10 [mitochondria]. CYOR u10mi, encoded by (UQCRC1 and UQCRH and MT-CYB and UQCR10 and UQCR11 and UQCRC2 and UQCRFS1 and CYC1 and UQCRQ and UQCRB) or (UQCRC1 and UQCRH and MT-CYB and UQCR10 and UQCR11 and UQCRC2 and CYC1 and UQCRFS1 and UQCRQ and UQCRB).
- 4 Ferrocytochrome C [mitochondria] + 7.92 H+ [mitochondria] + O2 [mitochondria] => 4 Ferricytochrome c [mitochondria] + 1.96 H2O [mitochondria] + 4 H+ [inner mitochondrial compartment] + 0.02 Superoxide anion [mitochondria]. CYOOm3i, encoded by COX8A and COX7A2 and COX5B and COX4I1 and COX8C and COX7A2L and COX7C and MT-CO1 and COX7B and COX6A2 and COX6C and MT-CO2 and COX5A and COX6B2 and MT-CO3 and COX7B2 and COX7A1 and COX6B1 and COX4I2 and COX6A1.